Cardiolipin Biosynthesis CL(a-15:0/16:0/16:0/25:0) (SMP0234888)

Organism: Homo sapiens
Category: Metabolite Pathway / Metabolic

Description
Cardiolipin (CL) is an important component of the inner mitochondrial membrane where it constitutes about 20% of the total lipid composition. It is essential for the optimal function of numerous enzymes that are involved in mitochondrial energy metabolism (Wikipedia). Cardiolipin biosynthesis occurs mainly in the mitochondria, but there also exists an alternative synthesis route for CDP-diacylglycerol that takes place in the endoplasmic reticulum. This second route may supplement this pathway. All membrane-localized enzymes are coloured dark green in the image. First, dihydroxyacetone phosphate (or glycerone phosphate) from glycolysis is used by the cytosolic enzyme glycerol-3-phosphate dehydrogenase [NAD(+)] to synthesize sn-glycerol 3-phosphate. Second, the mitochondrial outer membrane enzyme glycerol-3-phosphate acyltransferase esterifies an acyl-group to the sn-1 position of sn-glycerol 3-phosphate to form 1-acyl-sn-glycerol 3-phosphate (lysophosphatidic acid or LPA). Third, the enzyme 1-acyl-sn-glycerol-3-phosphate acyltransferase converts LPA into phosphatidic acid (PA or 1,2-diacyl-sn-glycerol 3-phosphate) by esterifying an acyl-group to the sn-2 position of the glycerol backbone. PA is then transferred to the inner mitochondrial membrane to continue cardiolipin synthesis. Fourth, magnesium-dependent phosphatidate cytidylyltransferase catalyzes the conversion of PA into CDP-diacylglycerol. Fifth, CDP-diacylglycerol--glycerol-3-phosphate 3-phosphatidyltransferase synthesizes phosphatidylglycerophosphate (PGP). Sixth, phosphatidylglycerophosphatase and protein-tyrosine phosphatase dephosphorylates PGP to form phosphatidylglycerol (PG). Last, cardiolipin synthase catalyzes the synthesis of cardiolipin by transferring a phosphatidyl group from a second CDP-diacylglycerol to PG. It requires a divalent metal cation cofactor.

Reactions among these elements
1. Dihydroxyacetone phosphate + NADH => Glycerol 3-phosphate + NAD; enzyme: Glycerol-3-phosphate dehydrogenase [NAD(+)], cytoplasmic (GPD1)

Proteins
Glycerol-3-phosphate dehydrogenase [NAD(+)], cytoplasmic (GPD1, P21695); 1-Acyl-sn-glycerol-3-phosphate acyltransferase epsilon (AGPAT5, Q9NUQ2); Phosphatidate cytidylyltransferase 2 (CDS2, O95674); CDP-diacylglycerol--glycerol-3-phosphate 3-phosphatidyltransferase, mitochondrial (PGS1, Q32NB8); Phosphatidylglycerophosphatase and protein-tyrosine phosphatase 1 (PTPMT1, Q8WUK0); Cardiolipin synthase (CRLS1, Q9UJA2); Glycerol-3-phosphate acyltransferase

Genes in the diagram
GPAM

Metabolites
Anteisopentadecanoyl-CoA; CDP-DG(16:0/25:0); Coenzyme A; Cytidine monophosphate; Cytidine triphosphate; Dihydroxyacetone phosphate; Glycerol 3-phosphate; Hydrogen Ion; NAD; NADH; PG(16:0/16:0); Phosphate; Pyrophosphate; Water

References
PMID 16678169, PMID 21173190, PMID 22409430, PMID 18238778, PMID 24549054, PMID 7772607, PMID 14702039, PMID 17974005